# Biosynthesis of secondary metabolites - Lacticaseibacillus paracasei subsp. paracasei (part 1 of 2)
KEGG pathway lpap01110
Organism: Lacticaseibacillus paracasei subsp. paracasei (Prokaryotes > Bacteria > Bacilli > Lacticaseibacillus)
Derived from the reference map by orthology, which does not show that the pathway is active here.
Class: Pathway map

[Histidine biosynthesis, PRPP => histidine (module M00026, complete in this genome)]
1. 5-Phospho-alpha-D-ribose 1-diphosphate <=> 1-(5-Phospho-D-ribosyl)-ATP. 1-(5-Phospho-D-ribosyl)-ATP + Diphosphate <=> ATP + 5-Phospho-alpha-D-ribose 1-diphosphate (R01071, EC 2.4.2.17). Catalysed by ATP phosphoribosyltransferase: LBPC_1357; ATP phosphoribosyltransferase regulatory subunit: LBPC_1358.
2. 1-(5-Phospho-D-ribosyl)-ATP <=> Phosphoribosyl-AMP. 1-(5-Phospho-D-ribosyl)-ATP + H2O <=> Phosphoribosyl-AMP + Diphosphate (R04035, EC 3.6.1.31). Catalysed by phosphoribosyl-ATP pyrophosphohydrolase: LBPC_1350.
3. Phosphoribosyl-AMP <=> 5-(5-Phospho-D-ribosylaminoformimino)-1-(5-phosphoribosyl)-imidazole-4-carboxamide. Phosphoribosyl-AMP + H2O <=> 5-(5-Phospho-D-ribosylaminoformimino)-1-(5-phosphoribosyl)-imidazole-4-carboxamide (R04037, EC 3.5.4.19). Catalysed by phosphoribosyl-AMP cyclohydrolase: LBPC_1351.
4. 5-(5-Phospho-D-ribosylaminoformimino)-1-(5-phosphoribosyl)-imidazole-4-carboxamide <=> N-(5'-Phospho-D-1'-ribulosylformimino)-5-amino-1-(5''-phospho-D-ribosyl)-4-imidazolecarboxamide (R04640, EC 5.3.1.16). Catalysed by phosphoribosylformimino-5-aminoimidazole carboxamide ribotide isomerase: LBPC_1353.
5. N-(5'-Phospho-D-1'-ribulosylformimino)-5-amino-1-(5''-phospho-D-ribosyl)-4-imidazolecarboxamide <=> D-erythro-1-(Imidazol-4-yl)glycerol 3-phosphate. N-(5'-Phospho-D-1'-ribulosylformimino)-5-amino-1-(5''-phospho-D-ribosyl)-4-imidazolecarboxamide + L-Glutamine <=> D-erythro-1-(Imidazol-4-yl)glycerol 3-phosphate + 1-(5'-Phosphoribosyl)-5-amino-4-imidazolecarboxamide + L-Glutamate (R04558, EC 4.3.2.10). Catalysed by imidazole glycerol-phosphate synthase subunit HisF: LBPC_1352; imidazole glycerol-phosphate synthase subunit HisH: LBPC_1354.
6. D-erythro-1-(Imidazol-4-yl)glycerol 3-phosphate <=> 3-(Imidazol-4-yl)-2-oxopropyl phosphate. D-erythro-1-(Imidazol-4-yl)glycerol 3-phosphate <=> 3-(Imidazol-4-yl)-2-oxopropyl phosphate + H2O (R03457, EC 4.2.1.19). Catalysed by imidazoleglycerol-phosphate dehydratase: LBPC_1355.
7. 3-(Imidazol-4-yl)-2-oxopropyl phosphate <=> L-Histidinol phosphate. L-Histidinol phosphate + 2-Oxoglutarate <=> 3-(Imidazol-4-yl)-2-oxopropyl phosphate + L-Glutamate (R03243, EC 2.6.1.9). Catalysed by histidinol-phosphate aminotransferase: LBPC_1349, LBPC_1359.
8. L-Histidinol phosphate <=> L-Histidinol. L-Histidinol phosphate + H2O <=> L-Histidinol + Orthophosphate (R03013, EC 3.1.3.15). Catalysed by histidinol-phosphatase (PHP family): LBPC_1130.
9. L-Histidinol <=> L-Histidinal. L-Histidinol + NAD+ <=> L-Histidinal + NADH + H+ (R03012, EC 1.1.1.23). Catalysed by histidinol dehydrogenase: LBPC_1356.
10. L-Histidinal <=> L-Histidine. L-Histidinal + H2O + NAD+ <=> L-Histidine + NADH + H+ (R01163, EC 1.1.1.23). Catalysed by histidinol dehydrogenase: LBPC_1356.

[Threonine biosynthesis, aspartate => homoserine => threonine (module M00018, complete in this genome)]
1. L-Aspartate <=> 4-Phospho-L-aspartate. ATP + L-Aspartate <=> ADP + 4-Phospho-L-aspartate (R00480, EC 2.7.2.4). Catalysed by aspartate kinase: LBPC_0085, LBPC_2088.
2. 4-Phospho-L-aspartate <=> L-Aspartate 4-semialdehyde. L-Aspartate 4-semialdehyde + Orthophosphate + NADP+ <=> 4-Phospho-L-aspartate + NADPH + H+ (R02291, EC 1.2.1.11). Catalysed by aspartate-semialdehyde dehydrogenase: LBPC_0087.
3. L-Aspartate 4-semialdehyde <=> L-Homoserine. L-Homoserine + NAD+ <=> L-Aspartate 4-semialdehyde + NADH + H+ (R01773, EC 1.1.1.3). Catalysed by homoserine dehydrogenase: LBPC_2087. Alternatively: L-Homoserine + NADP+ <=> L-Aspartate 4-semialdehyde + NADPH + H+ (R01775, EC 1.1.1.3). Catalysed by homoserine dehydrogenase: LBPC_2087.
4. L-Homoserine <=> O-Phospho-L-homoserine. ATP + L-Homoserine <=> ADP + O-Phospho-L-homoserine (R01771, EC 2.7.1.39). Catalysed by homoserine kinase: LBPC_2085.
5. O-Phospho-L-homoserine <=> L-Threonine. O-Phospho-L-homoserine + H2O <=> L-Threonine + Orthophosphate (R01466, EC 4.2.3.1). Catalysed by threonine synthase: LBPC_2086.

[dTDP-L-Rha biosynthesis, Glc-1P => dTDP-L-Rha (module M00793, complete in this genome)]
1. D-Glucose 1-phosphate <=> dTDP-glucose. dTTP + D-Glucose 1-phosphate <=> Diphosphate + dTDP-glucose (R02328, EC 2.7.7.24). Catalysed by glucose-1-phosphate thymidylyltransferase: LBPC_2381.
2. dTDP-glucose <=> dTDP-4-oxo-6-deoxy-D-glucose. dTDP-glucose <=> dTDP-4-oxo-6-deoxy-D-glucose + H2O (R06513, EC 4.2.1.46). Catalysed by dTDP-glucose 4,6-dehydratase: LBPC_2379.
3. dTDP-4-oxo-6-deoxy-D-glucose <=> dTDP-4-dehydro-beta-L-rhamnose (R06514, EC 5.1.3.13). Catalysed by dTDP-4-dehydrorhamnose 3,5-epimerase: LBPC_2380.
4. dTDP-4-dehydro-beta-L-rhamnose <=> dTDP-L-rhamnose. dTDP-L-rhamnose + NADP+ <=> dTDP-4-dehydro-beta-L-rhamnose + NADPH + H+ (R02777, EC 1.1.1.133). Catalysed by dTDP-4-dehydrorhamnose reductase: LBPC_2378.

[C10-C20 isoprenoid biosynthesis, bacteria (module M00364, complete in this genome)]
1. Dimethylallyl diphosphate + Isopentenyl diphosphate <=> Geranyl diphosphate. Dimethylallyl diphosphate + Isopentenyl diphosphate <=> Diphosphate + Geranyl diphosphate (R01658, EC 2.5.1.1). Catalysed by geranylgeranyl diphosphate synthase, type II: LBPC_1559.
2. Geranyl diphosphate + Isopentenyl diphosphate <=> trans,trans-Farnesyl diphosphate. Geranyl diphosphate + Isopentenyl diphosphate <=> Diphosphate + trans,trans-Farnesyl diphosphate (R02003, EC 2.5.1.10). Catalysed by geranylgeranyl diphosphate synthase, type II: LBPC_1559.
3. trans,trans-Farnesyl diphosphate + Isopentenyl diphosphate <=> Geranylgeranyl diphosphate. trans,trans-Farnesyl diphosphate + Isopentenyl diphosphate <=> Diphosphate + Geranylgeranyl diphosphate (R02061, EC 2.5.1.29). Catalysed by geranylgeranyl diphosphate synthase, type II: LBPC_1559.

[Cysteine biosynthesis, serine => cysteine (module M00021, complete in this genome)]
1. L-Serine <=> O-Acetyl-L-serine. L-Serine + Acetyl-CoA <=> O-Acetyl-L-serine + CoA (R00586, EC 2.3.1.30). Catalysed by serine O-acetyltransferase: LBPC_0445.
2. O-Acetyl-L-serine + Hydrogen sulfide <=> L-Cysteine. O-Acetyl-L-serine + Hydrogen sulfide <=> L-Cysteine + Acetate (R00897, EC 2.5.1.47). Catalysed by cysteine synthase: LBPC_0446.

[Lysine biosynthesis, DAP aminotransferase pathway, aspartate => lysine (module M00527, partly present)]
1. L-Aspartate <=> 4-Phospho-L-aspartate. Reaction R00480 (LBPC_0085, LBPC_2088), as in step 1 of module M00018.
2. 4-Phospho-L-aspartate <=> L-Aspartate 4-semialdehyde. Reaction R02291 (LBPC_0087), as in step 2 of module M00018.
3. L-Aspartate 4-semialdehyde <=> (2S,4S)-4-Hydroxy-2,3,4,5-tetrahydrodipicolinate. L-Aspartate 4-semialdehyde + Pyruvate <=> (2S,4S)-4-Hydroxy-2,3,4,5-tetrahydrodipicolinate + H2O (R10147, EC 4.3.3.7). Catalysed by 4-hydroxy-tetrahydrodipicolinate synthase: LBPC_0080.
4. (2S,4S)-4-Hydroxy-2,3,4,5-tetrahydrodipicolinate <=> 2,3,4,5-Tetrahydrodipicolinate. 2,3,4,5-Tetrahydrodipicolinate + NAD+ + H2O <=> (2S,4S)-4-Hydroxy-2,3,4,5-tetrahydrodipicolinate + NADH + H+ (R04198, EC 1.17.1.8). Catalysed by 4-hydroxy-tetrahydrodipicolinate reductase: LBPC_0079. Alternatively: 2,3,4,5-Tetrahydrodipicolinate + NADP+ + H2O <=> (2S,4S)-4-Hydroxy-2,3,4,5-tetrahydrodipicolinate + NADPH + H+ (R04199, EC 1.17.1.8). Catalysed by 4-hydroxy-tetrahydrodipicolinate reductase: LBPC_0079.
5. 2,3,4,5-Tetrahydrodipicolinate <=> LL-2,6-Diaminoheptanedioate. Reaction R07613. No gene is listed for this step.
6. LL-2,6-Diaminoheptanedioate <=> meso-2,6-Diaminoheptanedioate (R02735, EC 5.1.1.7). Catalysed by diaminopimelate epimerase: LBPC_0086.
7. meso-2,6-Diaminoheptanedioate <=> L-Lysine. meso-2,6-Diaminoheptanedioate <=> L-Lysine + CO2 (R00451, EC 4.1.1.20). Catalysed by diaminopimelate decarboxylase: LBPC_0084.

[C5 isoprenoid biosynthesis, mevalonate pathway (module M00095, partly present)]
1. Acetyl-CoA <=> Acetoacetyl-CoA. 2 Acetyl-CoA <=> CoA + Acetoacetyl-CoA (R00238, EC 2.3.1.9). Catalysed by acetyl-CoA C-acetyltransferase: LBPC_1703.
2. Acetoacetyl-CoA + Acetyl-CoA <=> (S)-3-Hydroxy-3-methylglutaryl-CoA. (S)-3-Hydroxy-3-methylglutaryl-CoA + CoA <=> Acetyl-CoA + H2O + Acetoacetyl-CoA (R01978, EC 2.3.3.10). Catalysed by hydroxymethylglutaryl-CoA synthase: LBPC_1701.
3. (S)-3-Hydroxy-3-methylglutaryl-CoA <=> (R)-Mevalonate. Reaction R02082. No gene is listed for this step.
4. (R)-Mevalonate <=> (R)-5-Phosphomevalonate. ATP + (R)-Mevalonate <=> ADP + (R)-5-Phosphomevalonate (R02245, EC 2.7.1.36). Catalysed by mevalonate kinase: LBPC_1413.
5. (R)-5-Phosphomevalonate <=> (R)-5-Diphosphomevalonate. ATP + (R)-5-Phosphomevalonate <=> ADP + (R)-5-Diphosphomevalonate (R03245, EC 2.7.4.2). Catalysed by phosphomevalonate kinase: LBPC_1026.
6. (R)-5-Diphosphomevalonate <=> Isopentenyl diphosphate. ATP + (R)-5-Diphosphomevalonate <=> ADP + Orthophosphate + Isopentenyl diphosphate + CO2 (R01121, EC 4.1.1.33). Catalysed by diphosphomevalonate decarboxylase: LBPC_1414.
7. Isopentenyl diphosphate <=> Dimethylallyl diphosphate (R01123, EC 5.3.3.2). Catalysed by isopentenyl-diphosphate Delta-isomerase: LBPC_1415.

[Tryptophan biosynthesis, chorismate => tryptophan (module M00023, partly present)]
1. Chorismate <=> Anthranilate. Reaction R00985 or R00986. No gene is listed for this step.
2. Anthranilate <=> N-(5-Phospho-D-ribosyl)anthranilate. N-(5-Phospho-D-ribosyl)anthranilate + Diphosphate <=> Anthranilate + 5-Phospho-alpha-D-ribose 1-diphosphate (R01073, EC 2.4.2.18). Catalysed by anthranilate phosphoribosyltransferase: LBPC_0064.
3. N-(5-Phospho-D-ribosyl)anthranilate <=> 1-(2-Carboxyphenylamino)-1-deoxy-D-ribulose 5-phosphate (R03509, EC 5.3.1.24). Catalysed by phosphoribosylanthranilate isomerase: LBPC_0060.
4. 1-(2-Carboxyphenylamino)-1-deoxy-D-ribulose 5-phosphate <=> Indoleglycerol phosphate. 1-(2-Carboxyphenylamino)-1-deoxy-D-ribulose 5-phosphate <=> Indoleglycerol phosphate + CO2 + H2O (R03508, EC 4.1.1.48). Catalysed by indole-3-glycerol phosphate synthase: LBPC_0061.
5. Indoleglycerol phosphate <=> L-Tryptophan. L-Serine + Indoleglycerol phosphate <=> L-Tryptophan + D-Glyceraldehyde 3-phosphate + H2O (R02722, EC 4.2.1.20). Catalysed by tryptophan synthase alpha chain: LBPC_0058; tryptophan synthase beta chain: LBPC_0059.

[Ornithine-ammonia cycle (module M00978, partly present)]
1. Ammonia <=> L-Glutamine. ATP + L-Glutamate + Ammonia <=> ADP + Orthophosphate + L-Glutamine (R00253, EC 6.3.1.2). Catalysed by glutamine synthetase: LBPC_0405, LBPC_1574.
2. L-Glutamine <=> Carbamoyl phosphate. 2 ATP + L-Glutamine + HCO3- + H2O <=> 2 ADP + Orthophosphate + L-Glutamate + Carbamoyl phosphate (R00575, EC 6.3.5.5). Catalysed by carbamoyl-phosphate synthase large subunit: LBPC_1375; carbamoyl-phosphate synthase small subunit: LBPC_1376.
3. Carbamoyl phosphate <=> L-Citrulline. Reaction R01398. No gene is listed for this step.
4. L-Citrulline <=> N-(L-Arginino)succinate. ATP + L-Citrulline + L-Aspartate <=> AMP + Diphosphate + N-(L-Arginino)succinate (R01954, EC 6.3.4.5). Catalysed by argininosuccinate synthase: LBPC_2757.
5. N-(L-Arginino)succinate <=> L-Arginine. N-(L-Arginino)succinate <=> Fumarate + L-Arginine (R01086, EC 4.3.2.1). Catalysed by argininosuccinate lyase: LBPC_2758.
6. L-Arginine <=> CO2 + Ammonia. Reaction R13308. No gene is listed for this step.

[Trehalose biosynthesis, D-glucose-1P => trehalose (module M00565, partly present)]
1. D-Glucose 1-phosphate <=> ADP-glucose. ATP + D-Glucose 1-phosphate <=> Diphosphate + ADP-glucose (R00948, EC 2.7.7.27). Catalysed by glucose-1-phosphate adenylyltransferase: LBPC_1977, LBPC_1978.
2. ADP-glucose <=> Amylose. ADP-glucose + Amylose <=> ADP + Amylose (R02421, EC 2.4.1.21). Catalysed by starch synthase: LBPC_1976.
3. Amylose <=> Starch (R02110, EC 2.4.1.18). Catalysed by 1,4-alpha-glucan branching enzyme: LBPC_1979.
4. Starch <=> Maltodextrin. Reaction R11261. No gene is listed for this step.
5. Maltodextrin <=> 1-alpha-D-[(1->4)-alpha-D-Glucosyl](n-1)-alpha-D-glucopyranoside. Reaction R01824. No gene is listed for this step.
6. 1-alpha-D-[(1->4)-alpha-D-Glucosyl](n-1)-alpha-D-glucopyranoside <=> alpha,alpha-Trehalose. Reaction R11256. No gene is listed for this step.

[Further reactions]
(S)-3-Hydroxy-3-methylglutaryl-CoA <=> (R)-Mevalonate. (R)-Mevalonate + CoA + 2 NAD+ <=> (S)-3-Hydroxy-3-methylglutaryl-CoA + 2 NADH + 2 H+ (R02081, EC 1.1.1.88). Catalysed by hydroxymethylglutaryl-CoA reductase: LBPC_1702.
Isochorismate <=> 2-Succinyl-5-enolpyruvyl-6-hydroxy-3-cyclohexene-1-carboxylate. Isochorismate + 2-Oxoglutarate <=> 2-Succinyl-5-enolpyruvyl-6-hydroxy-3-cyclohexene-1-carboxylate + CO2 (R08165, EC 2.2.1.9). Catalysed by 2-succinyl-5-enolpyruvyl-6-hydroxy-3-cyclohexene-1-carboxylate synthase: LBPC_2383.
Pyruvate <=> (S)-2-Acetolactate. (S)-2-Acetolactate + CO2 <=> 2 Pyruvate (R00226, EC 2.2.1.6). Catalysed by acetolactate synthase I/II/III large subunit: LBPC_1800.
3-Methyl-2-oxobutanoic acid <=> L-Valine. L-Valine + 2-Oxoglutarate <=> 3-Methyl-2-oxobutanoic acid + L-Glutamate (R01214, EC 2.6.1.42). Catalysed by branched-chain amino acid aminotransferase: LBPC_1980.
2-Oxobutanoate <=> (S)-2-Aceto-2-hydroxybutanoate. Pyruvate + 2-Oxobutanoate <=> (S)-2-Aceto-2-hydroxybutanoate + CO2 (R08648, EC 2.2.1.6). Catalysed by acetolactate synthase I/II/III large subunit: LBPC_1800.
(S)-3-Methyl-2-oxopentanoic acid <=> L-Isoleucine. L-Isoleucine + 2-Oxoglutarate <=> (S)-3-Methyl-2-oxopentanoic acid + L-Glutamate (R02199, EC 2.6.1.42). Catalysed by branched-chain amino acid aminotransferase: LBPC_1980.
Coproporphyrinogen III <=> Protoporphyrinogen IX. Coproporphyrinogen III + 2 S-Adenosyl-L-methionine <=> Protoporphyrinogen IX + 2 CO2 + 2 L-Methionine + 2 5'-Deoxyadenosine (R06895, EC 1.3.98.3). Catalysed by oxygen-independent coproporphyrinogen III oxidase: LBPC_1490.
Protoporphyrin <=> Heme. Protoporphyrin + Fe2+ <=> Heme + 2 H+ (R00310, EC 4.98.1.1). Catalysed by protoporphyrin/coproporphyrin ferrochelatase: LBPC_1927.
2-Phosphoglycolate <=> Glycolate. 2-Phosphoglycolate + H2O <=> Glycolate + Orthophosphate (R01334, EC 3.1.3.18). Catalysed by phosphoglycolate phosphatase: LBPC_0683.
Glycolate + Oxygen <=> Glyoxylate + Hydrogen peroxide (R00475, EC 1.1.3.15). Catalysed by glycolate dehydrogenase FAD-linked subunit: LBPC_2240.
Glyoxylate + L-Glutamate <=> 2-Oxoglutarate + Glycine. Glycine + 2-Oxoglutarate <=> Glyoxylate + L-Glutamate (R00372, EC 2.6.1.-). Catalysed by 2-aminoadipate transaminase: LBPC_2593.
Glycine <=> L-Serine. 5,10-Methylenetetrahydrofolate + Glycine + H2O <=> Tetrahydrofolate + L-Serine (R00945, EC 2.1.2.1). Catalysed by glycine hydroxymethyltransferase: LBPC_1082.
Hydroxypyruvate <=> D-Glycerate. D-Glycerate + NAD+ <=> Hydroxypyruvate + NADH + H+ (R01388, EC 1.1.1.29). Catalysed by glycerate dehydrogenase: LBPC_0490.
Glycine <=> Ammonia. Glycine + Tetrahydrofolate + NAD+ <=> 5,10-Methylenetetrahydrofolate + Ammonia + CO2 + NADH + H+ (R01221, EC 1.4.1.27). Catalysed by dihydrolipoyl dehydrogenase: LBPC_1240, LBPC_1369.
Riboflavin <=> FMN. ATP + Riboflavin <=> ADP + FMN (R00549, EC 2.7.1.26). Catalysed by riboflavin kinase / FMN adenylyltransferase: LBPC_1491.
FMN <=> FAD. ATP + FMN <=> Diphosphate + FAD (R00161, EC 2.7.7.2). Catalysed by riboflavin kinase / FMN adenylyltransferase: LBPC_1491.
1,4-Dihydroxy-2-naphthoate + all-trans-Polyprenyl diphosphate <=> Demethylmenaquinol. all-trans-Polyprenyl diphosphate + 1,4-Dihydroxy-2-naphthoate <=> Demethylmenaquinol + Diphosphate + CO2 (R10757, EC 2.5.1.74). Catalysed by 1,4-dihydroxy-2-naphthoate polyprenyltransferase: LBPC_2103, LBPC_2225.
D-Fructose 6-phosphate <=> D-Mannose 6-phosphate. D-Mannose 6-phosphate <=> D-Fructose 6-phosphate (R00772, EC 5.3.1.8). Catalysed by mannose-6-phosphate isomerase: LBPC_0275.
4-(Cytidine 5'-diphospho)-2-C-methyl-D-erythritol <=> 2-Phospho-4-(cytidine 5'-diphospho)-2-C-methyl-D-erythritol. 4-(Cytidine 5'-diphospho)-2-C-methyl-D-erythritol + ATP <=> 2-Phospho-4-(cytidine 5'-diphospho)-2-C-methyl-D-erythritol + ADP (R05634, EC 2.7.1.148). Catalysed by 4-diphosphocytidyl-2-C-methyl-D-erythritol kinase: LBPC_2540.
Anthraniloyl-CoA <=> 2-Methylquinolin-4-ol. Anthraniloyl-CoA + 2 Malonyl-CoA <=> 2-Methylquinolin-4-ol + 3 CO2 + 3 CoA (R12049, EC 2.3.1.-). Catalysed by acyl carrier protein: LBPC_1536, LBPC_2053.
Indoleglycerol phosphate <=> Indole. Indoleglycerol phosphate <=> Indole + D-Glyceraldehyde 3-phosphate (R02340, EC 4.2.1.20). Catalysed by tryptophan synthase alpha chain: LBPC_0058; tryptophan synthase beta chain: LBPC_0059.
L-Methionine <=> S-Adenosyl-L-methionine. Orthophosphate + Diphosphate + S-Adenosyl-L-methionine <=> ATP + L-Methionine + H2O (R00177, EC 2.5.1.6). Catalysed by S-adenosylmethionine synthetase: LBPC_0819.
2-Dehydropantoate <=> (R)-Pantoate. (R)-Pantoate + NADP+ <=> 2-Dehydropantoate + NADPH + H+ (R02472, EC 1.1.1.169). Catalysed by 2-dehydropantoate 2-reductase: LBPC_1365.
Chorismate <=> Prephenate (R01715, EC 5.4.99.5). Catalysed by chorismate mutase: LBPC_0982.
Phenylpyruvate <=> L-Phenylalanine. L-Phenylalanine + 2-Oxoglutarate <=> Phenylpyruvate + L-Glutamate (R00694, EC 2.6.1.9). Catalysed by histidinol-phosphate aminotransferase: LBPC_1349, LBPC_1359.
L-Glutamate + L-Cysteine => gamma-L-Glutamyl-L-cysteine. ATP + L-Glutamate + L-Cysteine <=> ADP + Orthophosphate + gamma-L-Glutamyl-L-cysteine (R00894, EC 6.3.2.2). Catalysed by glutamate---cysteine ligase: LBPC_1120.
trans,trans-Farnesyl diphosphate <=> di-trans,poly-cis-Undecaprenyl diphosphate. trans,trans-Farnesyl diphosphate + 8 Isopentenyl diphosphate <=> di-trans,poly-cis-Undecaprenyl diphosphate + 8 Diphosphate (R06447, EC 2.5.1.31). Catalysed by undecaprenyl diphosphate synthase: LBPC_1504.
Acyl-carrier protein + Malonyl-CoA <=> Malonyl-[acyl-carrier protein]. Malonyl-CoA + Acyl-carrier protein <=> CoA + Malonyl-[acyl-carrier protein] (R01626, EC 2.3.1.39). Catalysed by [acyl-carrier-protein] S-malonyltransferase: LBPC_2051.
Acetyl-CoA <=> Malonyl-CoA. ATP + Acetyl-CoA + HCO3- <=> ADP + Orthophosphate + Malonyl-CoA (R00742, EC 6.4.1.2). Catalysed by acetyl-CoA carboxylase, biotin carboxylase subunit: LBPC_2046; acetyl-CoA carboxylase carboxyl transferase subunit alpha: LBPC_2044; acetyl-CoA carboxylase carboxyl transferase subunit beta: LBPC_2045; acetyl-CoA carboxylase biotin carboxyl carrier protein: LBPC_2048.
cis-beta-D-Glucosyl-2-hydroxycinnamate <=> cis-2-Hydroxycinnamate. cis-beta-D-Glucosyl-2-hydroxycinnamate + H2O <=> cis-2-Hydroxycinnamate + D-Glucose (R04998, EC 3.2.1.21). Catalysed by beta-glucosidase: LBPC_0618.
Malonyl-CoA <=> Dodecanoyl-[acyl-carrier protein]. Malonyl-CoA + Acetyl-CoA <=> Dodecanoyl-[acyl-carrier protein] (R11671). Catalysed by 3-oxoacyl-[acyl-carrier protein] reductase: LBPC_0859, LBPC_2001, LBPC_2050; [acyl-carrier-protein] S-malonyltransferase: LBPC_2051.
Oxaloacetate <=> Phosphoenolpyruvate. ATP + Oxaloacetate <=> ADP + Phosphoenolpyruvate + CO2 (R00341, EC 4.1.1.49). Catalysed by phosphoenolpyruvate carboxykinase (ATP): LBPC_1734.
Phosphoenolpyruvate + Glycerone <=> Pyruvate + Glycerone phosphate (R01012, EC 2.7.1.121). Catalysed by phosphoenolpyruvate---glycerone phosphotransferase subunit DhaK: LBPC_0388.
Pyruvate <=> Phosphoenolpyruvate. ATP + Pyruvate <=> ADP + Phosphoenolpyruvate (R00200, EC 2.7.1.40). Catalysed by pyruvate kinase: LBPC_1287.
Pyruvate <=> Acetyl-CoA. Pyruvate + CoA + NAD+ <=> Acetyl-CoA + CO2 + NADH + H+ (R00209, EC 1.2.1.104). Catalysed by pyruvate dehydrogenase E1 component subunit alpha: LBPC_1237; pyruvate dehydrogenase E1 component subunit beta: LBPC_1238; dihydrolipoyl dehydrogenase: LBPC_1240, LBPC_1369; pyruvate dehydrogenase E2 component (dihydrolipoyllysine-residue acetyltransferase): LBPC_1239.
L-Tyrosine <=> 3-(4-Hydroxyphenyl)pyruvate. L-Tyrosine + 2-Oxoglutarate <=> 3-(4-Hydroxyphenyl)pyruvate + L-Glutamate (R00734, EC 2.6.1.9). Catalysed by histidinol-phosphate aminotransferase: LBPC_1349, LBPC_1359.
Dimethylallyl diphosphate <=> tRNA containing 6-isopentenyladenosine. Dimethylallyl diphosphate + tRNA adenine <=> Diphosphate + tRNA containing 6-isopentenyladenosine (R01122, EC 2.5.1.75). Catalysed by tRNA dimethylallyltransferase: LBPC_1578.
Menaquinone <=> Menaquinol. Menaquinone + H+ + NADH <=> Menaquinol + NAD+ (R02964, EC 1.6.5.2). Catalysed by NAD(P)H dehydrogenase (quinone): LBPC_1475.
Phylloquinol <=> Phylloquinone. Phylloquinone + NADH + H+ <=> Phylloquinol + NAD+ (R03816, EC 1.6.5.2). Catalysed by NAD(P)H dehydrogenase (quinone): LBPC_1475.
